The Consensus Genome-Scale Metabolic Model of Yeast (hongzhonglu/digital_cell_course): Tryptophan metabolism
Organism: Saccharomyces cerevisiae S288C
11 reactions and 11 genes.

1. aldehyde dehydrogenase (indole-3-acetaldehyde, NAD), EC 1.2.1.5
   H2O + indol-3-ylacetaldehyde + NAD → 2 H+ + indole-3-acetate + NADH  (mitochondrion)
   Genes: ALD4 [YOR374W]
   KEGG R02678; MetaNetX MNXR95744

2. aldehyde dehydrogenase (indole-3-acetaldehyde, NADP), EC 1.2.1.5
   H2O + indol-3-ylacetaldehyde + NADP(+) → 2 H+ + indole-3-acetate + NADPH  (mitochondrion)
   Genes: ALD5 [YER073W] or ALD4 [YOR374W]
   Evidence: PMID 9675847
   MetaNetX MNXR95746

3. indole-3-pyruvate decarboxylase, EC 4.1.1.-, 4.1.1.1, 4.1.1.43, 4.1.1.74
   H+ + indole-3-pyruvate → CO2 + indol-3-ylacetaldehyde  (cytoplasm)
   Genes: PDC6 [YGR087C] or PDC1 [YLR044C] or PDC5 [YLR134W]
   Evidence: PMID 12902239
   KEGG R01974; MetaNetX MNXR100837

4. aldehyde dehydrogenase (indole-3-acetaldehyde, NADP), EC 1.2.1.4
   H2O + indol-3-ylacetaldehyde + NADP(+) → 2 H+ + indole-3-acetate + NADPH  (cytoplasm)
   Genes: ALD6 [YPL061W]
   MetaNetX MNXR95746

5. L-tryptophan:oxygen 2,3-oxidoreductase (decyclizing), EC 1.13.11.52
   L-tryptophan + oxygen → N-formyl-L-kynurenine  (cytoplasm)
   Genes: BNA2 [YJR078W]
   Evidence: PMID 12062417
   KEGG R00678; MetaNetX MNXR104944

6. N-formyl-L-kynurenine amidohydrolase, EC 3.5.1.9
   H2O + N-formyl-L-kynurenine → formate + H+ + L-kynurenine  (cytoplasm)
   Genes: BNA7 [YDR428C]
   Evidence: PMID 18205391
   KEGG R01959; MetaNetX MNXR99596

7. kynurenine 3-monooxygenase, EC 1.14.13.9
   H+ + L-kynurenine + NADPH + oxygen → 3-hydroxy-L-kynurenine + H2O + NADP(+)  (cytoplasm)
   Genes: BNA4 [YBL098W]
   Evidence: PMID 12062417
   KEGG R01960; MetaNetX MNXR100947

8. 3-hydroxy-L-kynurenine hydrolase, EC 3.7.1.3
   3-hydroxy-L-kynurenine + H2O → 3-hydroxyanthranilate + H+ + L-alanine  (cytoplasm)
   Genes: BNA5 [YLR231C]
   KEGG R02668; MetaNetX MNXR100656
   Note: model.S(601,40) curated (PR #222)

9. 3-hydroxyanthranilate 3,4-dioxygenase, EC 1.13.11.6
   3-hydroxyanthranilate + oxygen → 2-amino-3-carboxymuconate-6-semialdehyde  (cytoplasm)
   Genes: BNA1 [YJR025C]
   Evidence: PMID 9539135
   KEGG R02665; MetaNetX MNXR94889
   Note: KEGG ID curated (PR #220) | model.S(601,42) curated (PR #222)

10. spontaneous 2-amino-3-carboxymuconate-6-semialdehyde to quinolinate
   2-amino-3-carboxymuconate-6-semialdehyde → H+ + H2O + quinolinate  (cytoplasm)
   Evidence: PMID 18205391
   KEGG R04293; MetaNetX MNXR103396
   Note: model.S(601,849) curated (PR #222)

11. spontaneous kynurenic acid to quinaldic acid
   2 H+ + NADPH + kynurenic acid → H2O + NADP(+) + quinaldic acid  (cytoplasm)
   Evidence: PMID 18205391
   KEGG R03687; MetaNetX MNXR108341
   Note: MetaNetX ID curated (PR #220) | KEGG ID curated (PR #220) | model.S(951,848) curated (PR #222) | model.S(955,848) curated (PR #222) | model.S(610,848) curated (PR #222) | model.S(601,848) curated (PR #222)

Genes: BNA5, BNA1, ALD4, ALD6, ALD5, PDC6, PDC1, PDC5, BNA4, BNA2, BNA7